L-idonate degradation in Rhizobium leguminosarum bv. trifolii WSM1689
Subsystem of KBase model GCF_000517605.1, a genome-scale metabolic model of Rhizobium leguminosarum bv. trifolii WSM1689. It holds 3 reactions and 5 genes.
The model file names no subsystems; reactions are grouped by the subsystem or pathway that their identifiers have in BiGG, VMH, KEGG or MetaCyc, so a group may be only a fragment of its pathway.

reaction | equation | compartment | EC | gene rule | PMID
rxn01278_c0: D-Gluconate:NADP+ 5-oxidoreductase | NADP + GLCN <=> NADPH + H+ + 5-Dehydrogluconate | cytosol | 1.1.1.69 | RLEG3_RS28380 and RLEG3_RS31430 and RLEG3_RS01365 | -
rxn03954_c0: L-Idonate:NADP oxidoreductase | NADP + L-Idonate <=> NADPH + H+ + 5-Dehydrogluconate | cytosol | 1.1.1.128, 1.1.1.264 | RLEG3_RS31440 and RLEG3_RS24260 | -
rxn03953_c0: L-Idonate:NAD oxidoreductase | NAD + L-Idonate <=> NADH + H+ + 5-Dehydrogluconate | cytosol | 1.1.1.264, 1.1.1.366 | RLEG3_RS31440 and RLEG3_RS24260 | -